Base excision repair - Staphylococcus aureus subsp. aureus Mu50 (MRSA/VISA)
KEGG pathway sav03410
Organism: Staphylococcus aureus subsp. aureus Mu50 (MRSA/VISA) (Prokaryotes > Bacteria > Bacilli > Staphylococcus)
The steps and any description are KEGG's general ones. This genome's genes are matched to them by orthology.
Class: Genetic Information Processing > Replication and repair

[Genes]
- nth (SAV1452): endonuclease-like protein [K10773; EC 3.2.2.-, 4.2.99.18]
- ung (SAV0581): uracil-DNA glycosylase [K03648; EC 3.2.2.27]
- SAV1868: similar to A/G-specific adenine glycosylase [K03575; EC 3.2.2.31]
- SAV2344: putative 3-methyladenine DNA glycosylate [K03652; EC 3.2.2.21]
- SAV1689: similar to formamidopyrimidine-DNA glycosidase [K10563; EC 3.2.2.23, 4.2.99.18]
- tag (SAV1664): DNA-3-methyladenine glycosidase [K01246; EC 3.2.2.20]
- SAV1557: probable endonuclease IV [K01151; EC 3.1.21.2]
- polA (SAV1690): DNA polymerase I [K02335; EC 2.7.7.7]
- SAV1636: similar to single-strand DNA-specific exonuclease [K07462; EC 3.1.-.-]
- dnlJ (SAV1904): DNA ligase [K01972; EC 6.5.1.2]
